bin6.mdl (vicru93/Community-scale-metabolic-modelling-in-AD): Murein Recycling
Organism: an organism or community that the file does not name
3 reactions and 14 genes.
The model file names no subsystems; reactions are grouped by the subsystem or pathway that their identifiers have in BiGG, VMH, KEGG or MetaCyc, so a group may be only a fragment of its pathway.

1. murein D,D-endopeptidase (murein4px4p) (periplasm) (rxn08895_c0)
   H2O + two disacharide linked murein units, tetrapeptide corsslinked tetrapeptide (A2pm->D-ala) (middle of chain) ⇌ two linked disacharide tetrapeptide murein units (uncrosslinked, middle of chain)  (cytosol)
   Genes: bin6_SPAdes_re-assembly_contigs.fa_assembly.RAST.CDS.1087_mRNA and bin6_SPAdes_re-assembly_contigs.fa_assembly.RAST.CDS.1086_mRNA and bin6_SPAdes_re-assembly_contigs.fa_assembly.RAST.CDS.1085 and bin6_SPAdes_re-assembly_contigs.fa_assembly.RAST.CDS.1681_mRNA and bin6_SPAdes_re-assembly_contigs.fa_assembly.RAST.CDS.1086 and bin6_SPAdes_re-assembly_contigs.fa_assembly.RAST.CDS.1087 and bin6_SPAdes_re-assembly_contigs.fa_assembly.RAST.CDS.444 and bin6_SPAdes_re-assembly_contigs.fa_assembly.RAST.CDS.444_mRNA and bin6_SPAdes_re-assembly_contigs.fa_assembly.RAST.CDS.83 and bin6_SPAdes_re-assembly_contigs.fa_assembly.RAST.CDS.1681 and bin6_SPAdes_re-assembly_contigs.fa_assembly.RAST.CDS.83_mRNA and bin6_SPAdes_re-assembly_contigs.fa_assembly.RAST.CDS.1085_mRNA

2. 1,6-anhydrous-N-Acetylmuramate kinase (rxn08136_c0)
   H2O + ATP + 1,6-anhydrous-N-Acetylmuramate → ADP + MurNAc 6-phosphate  (cytosol)
   Genes: (bin6_SPAdes_re-assembly_contigs.fa_assembly.RAST.CDS.1268_mRNA and bin6_SPAdes_re-assembly_contigs.fa_assembly.RAST.CDS.1268) or bin6_SPAdes_re-assembly_contigs.fa_assembly.RAST.CDS.1268

3. murein D,D-endopeptidase (murein4px4px4p) (periplasm) (rxn08898_c0)
   H2O + three disacharide linked murein units (tetrapeptide crosslinked tetrapeptide (A2pm->D-ala) & tetrapeptide corsslinked tetrapeptide (A2pm->D-ala)) (middle of chain) ⇌ three disacharide linked murein units (tetrapeptide crosslinked tetrapeptide (A2pm->D-ala), one uncrosslinked tetrapaptide) (middle of chain)  (cytosol)
   Genes: bin6_SPAdes_re-assembly_contigs.fa_assembly.RAST.CDS.1087_mRNA and bin6_SPAdes_re-assembly_contigs.fa_assembly.RAST.CDS.1086_mRNA and bin6_SPAdes_re-assembly_contigs.fa_assembly.RAST.CDS.1085 and bin6_SPAdes_re-assembly_contigs.fa_assembly.RAST.CDS.1681_mRNA and bin6_SPAdes_re-assembly_contigs.fa_assembly.RAST.CDS.1086 and bin6_SPAdes_re-assembly_contigs.fa_assembly.RAST.CDS.1087 and bin6_SPAdes_re-assembly_contigs.fa_assembly.RAST.CDS.444 and bin6_SPAdes_re-assembly_contigs.fa_assembly.RAST.CDS.444_mRNA and bin6_SPAdes_re-assembly_contigs.fa_assembly.RAST.CDS.83 and bin6_SPAdes_re-assembly_contigs.fa_assembly.RAST.CDS.1681 and bin6_SPAdes_re-assembly_contigs.fa_assembly.RAST.CDS.83_mRNA and bin6_SPAdes_re-assembly_contigs.fa_assembly.RAST.CDS.1085_mRNA